Phospholipid Biosynthesis (SMP0452034)

Organism: Bacteroides fragilis NCTC 9343
Category: Metabolite Pathway / Metabolic
Propagated by homology from SMP0001017

Summary
Phospholipids are membrane components in E. coli. The major phospholipids of E. coli are phosphatidylethanolamine, phosphatidylglycerol, and cardiolipin. All phospholipids contain sn-glycerol-3-phosphate esterified with fatty acids at the sn-1 and sn-2 positions. The reaction starts from a glycerone phosphate (dihydroxyacetone phosphate) produced in glycolysis. The glycerone phosphate is transformed into an sn-glycerol 3-phosphate (glycerol 3 phosphate) by NADPH-driven glycerol-3-phosphate dehydrogenase. sn-Glycerol 3-phosphate is transformed to a 1-acyl-sn-glycerol 3-phosphate (lysophosphatidic acid). This can be achieved by an sn-glycerol-3-phosphate acyltransferase that interacts either with a long-chain acyl-CoA or with an acyl-[acp]. The 1-acyl-sn-glycerol 3-phosphate is transformed into a 1,2-diacyl-sn-glycerol 3-phosphate (phosphatidic acid) through a 1-acylglycerol-3-phosphate O-acyltransferase. This compound is then converted into a CPD-diacylglycerol through a CTP phosphatidate cytididyltransferase. CPD-diacylglycerol can be transformed either into an L-1-phosphatidylserine or an L-1-phosphatidylglycerol-phosphate through a phosphatidylserine synthase or a phosphatidylglycerophosphate synthase, respectively. The L-1-phosphatidylserine transforms into L-1-phosphatidylethanolamine through a phosphatidylserine decarboxylase. On the other hand, L-1-phosphatidylglycerol-phosphate gets transformed into an L-1-phosphatidyl-glycerol through a phosphatidylglycerophosphatase. These 2 products combine to produce a cardiolipin and an ethanolamine. The L-1 phosphatidyl-glycerol can also interact with cardiolipin synthase resulting in a glycerol and a cardiolipin.